starch degradation in an organism or community that the file does not name
Subsystem of Model Exported from COBRA Toolbox (emilpaulitz/PCM), a genome-scale metabolic model of an organism or community that the file does not name. It holds 16 reactions and 9 genes.

- 2 Starch, X+3 glucose units -> Glucose + Starch, X+5 glucose units in the chloroplast. disproportionating enzyme (EC 2.4.1.25), encoded by ATKyr_1_5G63460.
- H2O, water + Starch, X+5 glucose units -> Maltose + Starch, X+3 glucose units in the chloroplast. amylase (EC 3.2.1.1, 3.2.1.2), encoded by ATKyr_1_1G62440 and ATKyr_1_3G33110.
- Maltose + Starch, X+1 glucose units -> Glucose + Starch, X+2 glucose units in the chloroplast. disproportionating enzyme (EC 2.4.1.25), encoded by ATKyr_1_5G63460.
- Maltose + Starch, X+2 glucose units -> Glucose + Starch, X+3 glucose units in the chloroplast. disproportionating enzyme (EC 2.4.1.25), encoded by ATKyr_1_5G63460.
- H2O, water + Starch, X+3 glucose units -> Maltose + Starch, X+1 glucose units in the chloroplast. amylase (EC 3.2.1.1, 3.2.1.2), encoded by ATKyr_1_1G62440 and ATKyr_1_3G33110.
- H2O, water + Starch, X+3 glucose units -> Maltose + Starch, X+1 glucose units in the chloroplast. amylase (EC 3.2.1.1, 3.2.1.2), encoded by ATKyr_1_1G62440 and ATKyr_1_4G10820.
- H2O, water + Starch, X+3 glucose units -> Maltose + Starch, X+1 glucose units in the chloroplast. amylase (EC 3.2.1.1, 3.2.1.2), encoded by ATKyr_1_1G62440 and At2g32290.
- H2O, water + Starch, X+3 glucose units -> Maltose + Starch, X+1 glucose units in the chloroplast. amylase (EC 3.2.1.1, 3.2.1.2), encoded by ATKyr_1_1G62440 and At4g15210.
- H2O, water + Starch, X+3 glucose units -> Maltose + Starch, X+1 glucose units in the chloroplast. amylase (EC 3.2.1.1, 3.2.1.2), encoded by ATKyr_1_1G62440 and At4g17090.
- H2O, water + Starch, X+3 glucose units -> Maltose + Starch, X+1 glucose units in the chloroplast. amylase (EC 3.2.1.1, 3.2.1.2), encoded by ATKyr_1_1G62440 and At5g18670.
- Orthophosphate + Starch, X+2 glucose units -> Glucose 1-phosphate + Starch, X+1 glucose units in the chloroplast. (starch) phosphorylase (EC 3.2.1.1, 2.4.1.1), encoded by ATKyr_1_1G62440 and At3g46970.
- H2O, water + Starch, X+5 glucose units -> Maltose + Starch, X+3 glucose units in the chloroplast. amylase (EC 3.2.1.1, 3.2.1.2), encoded by ATKyr_1_1G62440 and ATKyr_1_4G10820.
- H2O, water + Starch, X+5 glucose units -> Maltose + Starch, X+3 glucose units in the chloroplast. amylase (EC 3.2.1.1, 3.2.1.2), encoded by ATKyr_1_1G62440 and At2g32290.
- H2O, water + Starch, X+5 glucose units -> Maltose + Starch, X+3 glucose units in the chloroplast. amylase (EC 3.2.1.1, 3.2.1.2), encoded by ATKyr_1_1G62440 and At4g15210.
- H2O, water + Starch, X+5 glucose units -> Maltose + Starch, X+3 glucose units in the chloroplast. amylase (EC 3.2.1.1, 3.2.1.2), encoded by ATKyr_1_1G62440 and At4g17090.
- H2O, water + Starch, X+5 glucose units -> Maltose + Starch, X+3 glucose units in the chloroplast. amylase (EC 3.2.1.1, 3.2.1.2), encoded by ATKyr_1_1G62440 and At5g18670.

Genes: ATKyr_1_5G63460, ATKyr_1_1G62440, At3g46970, ATKyr_1_3G33110, ATKyr_1_4G10820, At2g32290, At4g15210, At4g17090, At5g18670